# 2-Oxocarboxylic acid metabolism - Zalophus californianus (California sea lion)
KEGG pathway zca01210
Organism: Zalophus californianus (California sea lion) (Eukaryotes > Animals > Mammals > Carnivora)
The steps and any description are KEGG's general ones. This genome's genes are matched to them by orthology.
Class: Pathway map

2-Oxocarboxylic acids, also called 2-oxo acids and alpha-keto acids, are the most elementary set of metabolites that includes pyruvate (2-oxopropanoate), 2-oxobutanoate, oxaloacetate (2-oxosuccinate) and 2-oxoglutarate. This diagram illustrates the architecture of chain extension and modification reaction modules for 2-oxocarboxylic acids. The chain extension module RM001 is a tricarboxylic pathway where acetyl-CoA derived carbon is used to extend the chain length by one. The chain modification modules RM002 (including RM032) and RM033, together with a reductive amination step (RC00006 or RC00036), generate basic and branched-chain amino acids, respectively. The modification module RM030 is used in the biosynthesis of glucosinolates, a class of plant secondary metabolites, for conversion to oxime followed by addition of thio-glucose moiety. Furthermore, the chain extension from 2-oxoadipate to 2-oxosuberate is followed by coenzyme B biosynthesis in methonogenic archaea.

## Citrate cycle, first carbon oxidation, oxaloacetate => 2-oxoglutarate (module M00010, complete in this genome)
(1) Oxaloacetate + Acetyl-CoA => Citrate. Citrate + CoA <=> Acetyl-CoA + H2O + Oxaloacetate (R00351, EC 2.3.3.1). Catalysed by citrate synthase: CS (113922177).
(2) Citrate => Isocitrate. Citrate <=> cis-Aconitate + H2O (R01325, EC 4.2.1.3). Catalysed by aconitate hydratase: ACO2 (113922531), ACO1 (113933995). Then: Isocitrate <=> cis-Aconitate + H2O (R01900, EC 4.2.1.3). Catalysed by aconitate hydratase: ACO2, ACO1. Alternatively: Citrate <=> Isocitrate (R01324, EC 4.2.1.3). Catalysed by aconitate hydratase: ACO2, ACO1.
(3) Isocitrate => 2-Oxoglutarate. Isocitrate + NADP+ <=> Oxalosuccinate + NADPH + H+ (R01899, EC 1.1.1.42). Catalysed by isocitrate dehydrogenase: IDH2 (113909630), IDH1 (113920167). Then: Oxalosuccinate <=> 2-Oxoglutarate + CO2 (R00268, EC 1.1.1.42). Catalysed by isocitrate dehydrogenase: IDH2, IDH1. Alternatively: Isocitrate + NADP+ <=> 2-Oxoglutarate + CO2 + NADPH + H+ (R00267, EC 1.1.1.42). Catalysed by isocitrate dehydrogenase: IDH2, IDH1. Alternatively: Isocitrate + NAD+ <=> 2-Oxoglutarate + CO2 + NADH + H+ (R00709, EC 1.1.1.41). Catalysed by isocitrate dehydrogenase (NAD+): IDH3A (113908863), 113915339, IDH3G (113930567), IDH3B (113937610).

## Further reactions
* 3-Methyl-2-oxobutanoic acid <=> L-Valine. L-Valine + 2-Oxoglutarate <=> 3-Methyl-2-oxobutanoic acid + L-Glutamate (R01214, EC 2.6.1.42). Catalysed by branched-chain amino acid aminotransferase: BCAT1 (113921640), BCAT2 (113936270).
* (S)-3-Methyl-2-oxopentanoic acid <=> L-Isoleucine. L-Isoleucine + 2-Oxoglutarate <=> (S)-3-Methyl-2-oxopentanoic acid + L-Glutamate (R02199, EC 2.6.1.42). Catalysed by branched-chain amino acid aminotransferase: BCAT1, BCAT2.
* L-Glutamate => N-Acetyl-L-glutamate. Acetyl-CoA + L-Glutamate <=> CoA + N-Acetyl-L-glutamate (R00259, EC 2.3.1.1). Catalysed by N-acetylglutamate synthase: NAGS (113939464).
* N-Acetylornithine => L-Ornithine. N-Acetylornithine + H2O <=> Acetate + L-Ornithine (R00669, EC 3.5.1.14). Catalysed by aminoacylase: 113917280.
* 2-Oxoglutarate <=> L-Glutamate. L-Alanine + 2-Oxoglutarate <=> Pyruvate + L-Glutamate (R00258, EC 2.6.1.2). Catalysed by alanine transaminase: GPT (113931379), GPT2 (113936301).
* Links 2-Oxoglutarate + L-Phenylalanine and L-Glutamate + Phenylpyruvate. L-Phenylalanine + 2-Oxoglutarate <=> Phenylpyruvate + L-Glutamate (R00694, EC 2.6.1.1). Catalysed by aspartate aminotransferase, cytoplasmic: GOT1 (113923638), GOT1L1 (113925179); aspartate aminotransferase, mitochondrial: GOT2 (113936390).
* Links 2-Oxoglutarate + L-Tyrosine and L-Glutamate + 3-(4-Hydroxyphenyl)pyruvate. L-Tyrosine + 2-Oxoglutarate <=> 3-(4-Hydroxyphenyl)pyruvate + L-Glutamate (R00734, EC 2.6.1.1). Catalysed by aspartate aminotransferase, cytoplasmic: GOT1, GOT1L1; aspartate aminotransferase, mitochondrial: GOT2.
* 2-Oxoglutarate => Succinyl-CoA. 2-Oxoglutarate + CoA + NAD+ <=> Succinyl-CoA + CO2 + NADH + H+ (R08549, EC 1.2.1.105). Catalysed by 2-oxoglutarate dehydrogenase E1 component: OGDH (113911040), OGDHL (113923911); dihydrolipoyl dehydrogenase: DLD (113911884), 113929215; 2-oxoglutarate dehydrogenase E2 component (dihydrolipoamide succinyltransferase): DLST (113909145).
* 2-Oxoadipate => Glutaryl-CoA. 2-Oxoadipate + CoA + NAD+ <=> Glutaryl-CoA + CO2 + NADH + H+ (R01933, EC 1.2.1.-). Catalysed by dihydrolipoyl dehydrogenase: DLD, 113929215; 2-oxoglutarate dehydrogenase E2 component (dihydrolipoamide succinyltransferase): DLST; 2-oxoadipate dehydrogenase E1 component: DHTKD1 (113922535).
* 2-Oxoadipate <=> L-2-Aminoadipate. L-2-Aminoadipate + 2-Oxoglutarate <=> 2-Oxoadipate + L-Glutamate (R01939, EC 2.6.1.39). Catalysed by kynurenine/2-aminoadipate aminotransferase: AADAT (113925786).
* Pyruvate => Acetyl-CoA. Pyruvate + CoA + NAD+ <=> Acetyl-CoA + CO2 + NADH + H+ (R00209, EC 1.2.1.104). Catalysed by pyruvate dehydrogenase E1 component subunit alpha: PDHA2 (113924972), PDHA1 (113930616); pyruvate dehydrogenase E1 component subunit beta: PDHB (113916646), 113924052; dihydrolipoyl dehydrogenase: DLD, 113929215; pyruvate dehydrogenase E2 component (dihydrolipoyllysine-residue acetyltransferase): DLAT (113913824).
* 3-Methyl-2-oxobutanoic acid => 2-Methylpropanoyl-CoA. 3-Methyl-2-oxobutanoic acid + CoA + NAD+ <=> 2-Methylpropanoyl-CoA + CO2 + NADH + H+ (R01210, EC 1.2.1.25). Catalysed by 2-oxoisovalerate dehydrogenase E1 component subunit alpha: BCKDHA (113935712); 2-oxoisovalerate dehydrogenase E1 component subunit beta: BCKDHB (113927687); dihydrolipoyl dehydrogenase: DLD, 113929215; 2-oxoisovalerate dehydrogenase E2 component (dihydrolipoyl transacylase): DBT (113937648).
* 2-Oxobutanoate <=> (S)-2-Aminobutanoate. (S)-2-Aminobutanoate + 2-Oxoglutarate <=> 2-Oxobutanoate + L-Glutamate (R10991, EC 2.6.1.42). Catalysed by branched-chain amino acid aminotransferase: BCAT1, BCAT2.
* 2-Oxobutanoate <=> (S)-2-Aminobutanoate. L-Alanine + 2-Oxobutanoate <=> Pyruvate + (S)-2-Aminobutanoate (R10992, EC 2.6.1.44). Catalysed by alanine-glyoxylate transaminase / (R)-3-amino-2-methylpropionate-pyruvate transaminase: AGXT2 (113929184).
* (S)-3-Methyl-2-oxopentanoic acid => (S)-2-Methylbutanoyl-CoA. (S)-3-Methyl-2-oxopentanoic acid + CoA + NAD+ <=> (S)-2-Methylbutanoyl-CoA + CO2 + NADH + H+ (R03171, EC 1.2.1.25). Catalysed by 2-oxoisovalerate dehydrogenase E1 component subunit alpha: BCKDHA; 2-oxoisovalerate dehydrogenase E1 component subunit beta: BCKDHB; dihydrolipoyl dehydrogenase: DLD, 113929215; 2-oxoisovalerate dehydrogenase E2 component (dihydrolipoyl transacylase): DBT.
* Oxaloacetate <=> L-Aspartate. L-Aspartate + 2-Oxoglutarate <=> Oxaloacetate + L-Glutamate (R00355, EC 2.6.1.1). Catalysed by aspartate aminotransferase, cytoplasmic: GOT1, GOT1L1; aspartate aminotransferase, mitochondrial: GOT2.
* 4-Methyl-2-oxopentanoate <=> L-Leucine. L-Leucine + 2-Oxoglutarate <=> 4-Methyl-2-oxopentanoate + L-Glutamate (R01090, EC 2.6.1.42). Catalysed by branched-chain amino acid aminotransferase: BCAT1, BCAT2.
* 4-Methyl-2-oxopentanoate => 3-Methylbutanoyl-CoA. 4-Methyl-2-oxopentanoate + CoA + NAD+ <=> 3-Methylbutanoyl-CoA + CO2 + NADH + H+ (R01651, EC 1.2.1.25). Catalysed by 2-oxoisovalerate dehydrogenase E1 component subunit alpha: BCKDHA; 2-oxoisovalerate dehydrogenase E1 component subunit beta: BCKDHB; dihydrolipoyl dehydrogenase: DLD, 113929215; 2-oxoisovalerate dehydrogenase E2 component (dihydrolipoyl transacylase): DBT.
* L-Alanine <=> Pyruvate. L-Alanine + Glyoxylate <=> Pyruvate + Glycine (R00369, EC 2.6.1.44). Catalysed by alanine-glyoxylate transaminase / (R)-3-amino-2-methylpropionate-pyruvate transaminase: AGXT2; alanine-glyoxylate transaminase / serine-glyoxylate transaminase / serine-pyruvate transaminase: AGXT (113919965).
* Links 2-Oxo-5-methylthiopentanoic acid and Homomethionine. 2-Oxo-5-methylthiopentanoic acid + L-Amino acid <=> Homomethionine + 2-Oxo acid (R08622, EC 2.6.1.-). Catalysed by branched-chain amino acid aminotransferase: BCAT1, BCAT2.
* Links 2-Oxo-6-methylthiohexanoic acid and Dihomomethionine. 2-Oxo-6-methylthiohexanoic acid + L-Amino acid <=> Dihomomethionine + 2-Oxo acid (R08626, EC 2.6.1.-). Catalysed by branched-chain amino acid aminotransferase: BCAT1, BCAT2.

## Modules complete in this genome
* Lysine degradation, lysine => saccharopine => acetoacetyl-CoA (M00032)
* Citrate cycle, first carbon oxidation, oxaloacetate => 2-oxoglutarate (M00010)
* Citrate cycle, second carbon oxidation, 2-oxoglutarate => oxaloacetate (M00011)
* Pyruvate oxidation, pyruvate => acetyl-CoA (M00307)

## Related pathways
* Citrate cycle (TCA cycle); Arginine biosynthesis; Alanine, aspartate and glutamate metabolism; Glycine, serine and threonine metabolism; Cysteine and methionine metabolism; Valine, leucine and isoleucine biosynthesis; Lysine degradation; Pyruvate metabolism; Propanoate metabolism
